Triacylglycerol Degradation TG(18:3(9Z,12Z,15Z)/16:0/20:1(13Z)) (SMP0013341, PW014205)

Organism: Arabidopsis thaliana
Category: Metabolic

Description:
In higher plants, the primary seed storage reserve is triacylglycerol rather than carbohydrates. Thus, triacylglycerol degradation is an important pathway from which plants obtain energy for growth. First, triacylglycerol lipase, an enzyme localized to the oil body (storage vacuole) membrane, catalyzes the conversion of a triglyceride into a 1,2-diglyceride. Second, the predicted enzyme diglyceride lipase (coloured orange in the image) is theorized to catalyze the conversion of a 1,2-diglyceride iinto a 2-acylglycerol. Third, a 2-acylglycerol is spontaneously converted into a 1-monoglyceride. Fourth, acylhydrolase catalyzes the conversion of a 1-monoglyceride into glycerol. Fifth, glycerol kinase catalyzes the conversion of glycerol into glycerol 3-phosphate. Sixth, glycerol-3-phosphate dehydrogenase (coloured dark green in the image), localized to the mitochondrial inner membrane, catalyzes the conversion of glycerol 3-phosphate into glycerone phosphate.

Reactions:
1. Water + TG(18:3(9Z,12Z,15Z)/16:0/20:1(13Z)) => Hydrogen Ion + Paullinic acid + DG(18:3(9Z,12Z,15Z)/16:0/0:0); enzyme: triacylglycerol lipase (SDP1); EC 3.1.1.3
2. Water + DG(18:3(9Z,12Z,15Z)/16:0/0:0) => Alpha-Linolenic acid + Hydrogen Ion + MG(0:0/16:0/0:0); enzyme: diglyceride lipase (?); EC 3.1.1.34/3.1.1.79
3. MG(0:0/16:0/0:0) => MG(16:0/0:0/0:0); spontaneous
4. Water + MG(16:0/0:0/0:0) => Glycerol + Palmitic acid + Hydrogen Ion; enzyme: acylhydrolase (DSEL); EC 3.1.1.23
5. Glycerol + Adenosine triphosphate <=> Adenosine diphosphate + Hydrogen Ion + Glycerol 3-phosphate; enzyme: glycerol kinase (NHO1); EC 2.7.1.30
6. Transport: Glycerol 3-phosphate [Cytosol] => Glycerol 3-phosphate [Mitochondrial Inner Membrane]; transporter: glycerol 3-phosphate transporter (?)
7. Glycerol 3-phosphate + an electron-transfer quinone => Glycerone phosphate + electron-transfer quinol; enzyme: glycerol-3-phosphate dehydrogenase (SDP6); EC 1.1.5.3

Linked pathways:
diacylglycerol and triacylglycerol biosynthesis via TG(18:3(9Z,12Z,15Z)/16:0/20:1(13Z))

Proteins:
glycerol kinase (NHO1, Q9M8L4); acylhydrolase (DSEL, O49523); glycerol 3-phosphate transporter (?, Z0Z000); glycerol-3-phosphate dehydrogenase (SDP6, Q9SS48); diglyceride lipase (?, Z0Z000); triacylglycerol lipase (SDP1, Q9LZA6)

Metabolites:
Adenosine diphosphate; Adenosine triphosphate; Alpha-Linolenic acid; DG(18:3(9Z,12Z,15Z)/16:0/0:0); Glycerol; Glycerol 3-phosphate; Glycerone phosphate; Hydrogen Ion; MG(0:0/16:0/0:0); MG(16:0/0:0/0:0); Palmitic acid; Paullinic acid; TG(18:3(9Z,12Z,15Z)/16:0/20:1(13Z)); Water; an electron-transfer quinone; electron-transfer quinol

References:
PMID 22303259, PMID 21477884, PMID 14756771, PMID 12586344